De Novo Triacylglycerol Biosynthesis TG(22:0/16:0/i-14:0) (SMP0106128, PW107169)

Organism: Rattus norvegicus
Category: Metabolic

Description
A triglyceride (TG, triacylglycerol, TAG, or triacylglyceride) is an ester derived from glycerol and three fatty acids. Triglycerides are the main constituents of body fat in humans and other animals, as well as vegetable fat. They are also present in the blood to enable the bidirectional transference of adipose fat and blood glucose from the liver, and are a major component of human skin oils (Wikipedia). De novo biosynthesis of triglycerides is also known as the phosphatidic acid pathway, and it is mainly associated with the liver and adipose tissue. All membrane-localized enzymes are coloured dark green in the image. First, dihydroxyacetone phosphate (or glycerone phosphate) from glycolysis is used by the cytosolic enzyme glycerol-3-phosphate dehydrogenase [NAD(+)] to synthesize sn-glycerol 3-phosphate. Second, the mitochondrial outer membrane enzyme glycerol-3-phosphate acyltransferase esterifies an acyl-group to the sn-1 position of sn-glycerol 3-phosphate to form 1-acyl-sn-glycerol 3-phosphate (lysophosphatidic acid or LPA). The next three steps are localized to the endoplasmic reticulum membrane. The enzyme 1-acyl-sn-glycerol-3-phosphate acyltransferase converts LPA into phosphatidic acid (1,2-diacyl-sn-glycerol 3-phosphate) by esterifying an acyl-group to the sn-2 position of the glycerol backbone. Next, magnesium-dependent phosphatidate phosphatase catalyzes the conversion of phosphatidic acid into diacylglycerol. Last, the enzyme diacylglycerol O-acyltransferase synthesizes triacylglycerol from diacylglycerol and a fatty acyl-CoA.

Reactions
1. NADH + Dihydroxyacetone phosphate + Hydrogen Ion => NAD + Glycerol 3-phosphate; enzyme: Glycerol-3-phosphate dehydrogenase [NAD(+)], cytoplasmic (Gpd1l)
2. Docosanoyl-CoA + Glycerol 3-phosphate => Coenzyme A + LPA(22:0/0:0); enzyme: Glycerol-3-phosphate acyltransferase 2, mitochondrial (Gpat2)
3. Transport: LPA(22:0/0:0) [Mitochondrial Outer Membrane] => LPA(22:0/0:0) [Endoplasmic Reticulum Membrane]
4. Palmityl-CoA + LPA(22:0/0:0) => Coenzyme A + PA(22:0/16:0); enzyme: 1-acylglycerol-3-phosphate O-acyltransferase 1
5. Water + PA(22:0/16:0) => DG(22:0/16:0/0:0) + Phosphate; enzyme: Lipin 2
6. DG(22:0/16:0/0:0) + Isotetradecanoyl-CoA => Coenzyme A + TG(22:0/16:0/i-14:0); enzyme: Diacylglycerol O-acyltransferase (Dgat1)

Linked pathways
Glycolysis via Dihydroxyacetone phosphate

Proteins
Glycerol-3-phosphate dehydrogenase [NAD(+)] (Gpd1l, D3ZAP9); Glycerol-3-phosphate acyltransferase 2, mitochondrial (Gpat2, D3ZI76); 1-acylglycerol-3-phosphate O-acyltransferase 1; Lipin 2; Diacylglycerol O-acyltransferase 1 (Dgat1, Q9ERM3)

Metabolites
Coenzyme A; DG(22:0/16:0/0:0); Dihydroxyacetone phosphate; Docosanoyl-CoA; Glycerol 3-phosphate; Hydrogen Ion; Isotetradecanoyl-CoA; LPA(22:0/0:0); NAD; NADH; PA(22:0/16:0); Palmityl-CoA; Phosphate; TG(22:0/16:0/i-14:0); Water